Alcanivorax-pacificus (paromita98/RECONSTRUCTION-OF-GENOME-SCALE-METABOLIC-MODEL): NAD de novo biosynthesis I (from aspartate)
Organism: Isoalcanivorax pacificus
9 reactions and 4 genes.

1. ATP:nicotinamide-nucleotide adenylyltransferase (rxn00105_c0), EC 2.7.7.18
   ATP + Nicotinamide ribonucleotide ⇌ PPi + NAD  (cytosol)
   KEGG R00137; MetaNetX MNXR95841

2. L-Aspartic acid:oxygen oxidoreductase (deaminating) (rxn00262_c0), EC 1.4.3.16
   H2O + O2 + L-Aspartate → NH3 + H2O2 + Oxaloacetate  (cytosol)
   Genes: NZ_CP004387_1_2827512_2829068
   KEGG R00357; MetaNetX MNXR96088

3. L-aspartate:oxygen oxidoreductase (rxn00338_c0), EC 1.4.3.16
   O2 + L-Aspartate → H+ + H2O2 + Iminoaspartate  (cytosol)
   Genes: NZ_CP004387_1_2827512_2829068
   KEGG R00481; MetaNetX MNXR96094

4. glycerone phosphate:iminosuccinate alkyltransferase (cyclizing) (rxn02988_c0), EC 2.5.1.72
   Iminoaspartate + Glycerone-phosphate → 2 H2O + Phosphate + Quinolinate  (cytosol)
   Genes: NZ_CP004387_1_1429529_1430545
   KEGG R04292; MetaNetX MNXR103400

5. Nicotinate-nucleotide:pyrophosphate phosphoribosyltransferase (carboxylating) (rxn02402_c0), EC 2.4.2.19
   H+ + PRPP + Quinolinate → PPi + CO2 + Nicotinate ribonucleotide  (cytosol)
   Genes: NZ_CP004387_1_1053494_1052646
   KEGG R03348; MetaNetX MNXR101980

6. ATP:nicotinamide-nucleotide adenylyltransferase (rxn02155_c0), EC 2.7.7.18
   ATP + Nicotinate ribonucleotide ⇌ PPi + Deamido-NAD  (cytosol)
   KEGG R03005; MetaNetX MNXR101978

7. deamido-NAD+:ammonia ligase (AMP-forming) (rxn00138_c0), EC 6.3.5.1
   NH3 + ATP + Deamido-NAD → PPi + 2 H+ + NAD + AMP  (cytosol)
   Genes: NZ_CP004387_1_697360_698970
   KEGG R00189; MetaNetX MNXR101897

8. Deamido-NAD+:L-glutamine amido-ligase (AMP-forming) (rxn00190_c0), EC 6.3.5.1
   H2O + ATP + L-Glutamine + Deamido-NAD → PPi + 2 H+ + NAD + L-Glutamate + AMP  (cytosol)
   Genes: NZ_CP004387_1_697360_698970
   KEGG R00257; MetaNetX MNXR97678

9. L-aspartate : fumarate oxidoreductase (deaminating) (rxn08168_c0), EC 1.4.3.16
   L-Aspartate + Fumarate → H+ + Succinate + Iminoaspartate  (cytosol)
   Genes: NZ_CP004387_1_2827512_2829068

Genes: NZ_CP004387_1_697360_698970, NZ_CP004387_1_2827512_2829068, NZ_CP004387_1_1053494_1052646, NZ_CP004387_1_1429529_1430545